One subsystem of iGC535_Chlorobenzene (abzuniga22/gem3), a genome-scale metabolic model of Nitrosomonas europaea: 79 reactions and 66 genes.

- 5-amino-1-(5-phospho-D-ribosyl)imidazole + H2O + Nicotinamide adenine dinucleotide => 4-Amino-2-methyl-5-phosphomethylpyrimidine + 2 Formate + 3 H+ + Nicotinamide adenine dinucleotide - reduced in the cytosol. 4-amino-2-methyl-5-phosphomethylpyrimidine synthetase, encoded by ALW85_RS00210. Reaction included by getModelFromHomology
- L-Aspartate + Ubiquinone-8 => H+ + Iminoaspartate + Ubiquinol-8 in the cytosol. L-aspartate oxidase, encoded by ALW85_RS09850. Reaction included by getModelFromHomology
- L-Aspartate + Menaquinone 8 => H+ + Iminoaspartate + Menaquinol 8 in the cytosol. L-aspartate oxidase, encoded by ALW85_RS09850. Reaction included by getModelFromHomology
- L-Aspartate + Fumarate => H+ + Iminoaspartate + Succinate in the cytosol. L-aspartate oxidase (EC 1.5.99), encoded by ALW85_RS09850. Reaction included by getModelFromHomology
- O2 + L-Aspartate => H+ + Iminoaspartate + Hydrogen peroxide in the cytosol. L-aspartate oxidase (EC 1.4.3.16), encoded by ALW85_RS09850. Reaction included by getModelFromHomology
- ATP + H+ + Cobinamide <=> Inorganic triphosphate + Adenosyl cobinamide in the cytosol. Cobinamide adenyltransferase (EC 2.5.1.17), encoded by ALW85_RS03325. Reaction included by getModelFromHomology
- ATP + H+ + Cob(I)alamin <=> Adenosylcobalamin + Inorganic triphosphate in the cytosol. Cob(I)alamin adenosyltransferase (EC 2.5.1.17), encoded by ALW85_RS03325. Reaction included by getModelFromHomology
- ATP + CO2 + 7,8-Diaminononanoate => ADP + 3 H+ + Phosphate + Dethiobiotin in the cytosol. Dethiobiotin synthase (EC 6.3.3.3), encoded by ALW85_RS11980. Reaction included by getModelFromHomology
- S-Adenosyl-L-methionine + [2Fe-2S] iron-sulfur cluster + Dethiobiotin => Biotin + 5'-Deoxyadenosine + H+ + L-Methionine + [2Fe-1S] desulfurated iron-sulfur cluster in the cytosol. Biotin synthase, encoded by ALW85_RS12000. Reaction included by getModelFromHomology
- ATP + H2O + [2Fe-1S] desulfurated iron-sulfur cluster + SufSE with bound sulfur + SufBCD scaffold complex => ADP + 5 H+ + Phosphate + SufBCD with bound [2Fe-2S] cluster + SufSE sulfur acceptor complex in the cytosol. SUF [2Fe-2S] regeneration, encoded by ALW85_RS07585 and ALW85_RS07580 and ALW85_RS07575 and ALW85_RS03020. Reaction included by getModelFromHomology
- ATP + 2 Fe2+ + H2O + Flavin adenine dinucleotide reduced + SufBCD with bound [2Fe-2S] cluster + 2 SufSE with bound sulfur => ADP + Flavin adenine dinucleotide oxidized + 7 H+ + Phosphate + 2 SufSE sulfur acceptor complex + SufBCD with two bound [2Fe-2S] clusters in the cytosol. SUF [2Fe-2S] Synthesis II, encoded by ALW85_RS03020 and ALW85_RS07585 and ALW85_RS07575 and ALW85_RS07580. Reaction included by getModelFromHomology
- 2 H+ + Flavin adenine dinucleotide reduced + SufBCD with two bound [2Fe-2S] clusters => Flavin adenine dinucleotide oxidized + SufBCD with bound [4Fe-4S] cluster in the cytosol. SUF [4Fe-4S] Reduction, encoded by ALW85_RS07585 and ALW85_RS07580 and ALW85_RS07575. Reaction included by getModelFromHomology
- 4 H+ + SufBCD with bound [4Fe-4S] cluster => [4Fe-4S] iron-sulfur cluster + SufBCD scaffold complex in the cytosol. SUF [4Fe-4S] Transfer, encoded by ALW85_RS07590 and ALW85_RS07585 and ALW85_RS07580 and ALW85_RS07575. Reaction included by getModelFromHomology
- 2 S-Adenosyl-L-methionine + H+ + Nicotinamide adenine dinucleotide + [4Fe-4S] iron-sulfur cluster + Octanoate (protein bound) => 2 5'-Deoxyadenosine + 2 Fe2+ + 2 L-Methionine + Nicotinamide adenine dinucleotide - reduced + [2Fe-2S] iron-sulfur cluster + Lipoate (protein bound) in the cytosol. Lipoate synthase, encoded by ALW85_RS07785. Reaction included by getModelFromHomology
- Fe2+ + Protoporphyrin => 2 H+ + Protoheme in the cytosol. Ferrochelatase (EC 4.99.1.1), encoded by ALW85_RS07720. Reaction included by getModelFromHomology
- ATP + 2 Fe2+ + H2O + Flavin adenine dinucleotide reduced + 2 SufSE with bound sulfur + SufBCD scaffold complex => ADP + Flavin adenine dinucleotide oxidized + 7 H+ + Phosphate + SufBCD with bound [2Fe-2S] cluster + 2 SufSE sulfur acceptor complex in the cytosol. SUF [2Fe-2S] Synthesis, encoded by ALW85_RS03020 and ALW85_RS07585 and ALW85_RS07575 and ALW85_RS07580. Reaction included by getModelFromHomology
- 4 H+ + SufBCD with bound [2Fe-2S] cluster => [2Fe-2S] iron-sulfur cluster + SufBCD scaffold complex in the cytosol. SUF [2Fe-2S] Transfer, encoded by ALW85_RS07590 and ALW85_RS07585 and ALW85_RS07580 and ALW85_RS07575. Reaction included by getModelFromHomology
- L-Cysteine + SufSE sulfur acceptor complex => L-Alanine + SufSE with bound sulfur in the cytosol. SUF Cysteine desulfuration, encoded by ALW85_RS07570 and ALW85_RS07565. Reaction included by getModelFromHomology
- L-Alanine + Pyridoxal 5'-phosphate => Pyruvate + Pyridoxamine 5'-phosphate in the cytosol. Alanine transaminase, encoded by ALW85_RS07500. Reaction included by getModelFromHomology
- L-Alanine + Pimeloyl-[acyl-carrier protein] => Acyl carrier protein + CO2 + 8-Amino-7-oxononanoate in the cytosol. 8-amino-7-oxononanoate synthase (EC 2.3.1.47), encoded by ALW85_RS11995. Reaction included by getModelFromHomology
- L-Alanine + H+ + Pimeloyl-CoA <=> CO2 + Coenzyme A + 8-Amino-7-oxononanoate in the cytosol. 8-amino-7-oxononanoate synthase (EC 2.3.1.47), encoded by ALW85_RS11995. Reaction included by getModelFromHomology
- Fe2+ + Sirohydrochlorin => 3 H+ + Siroheme in the cytosol. Sirohydrochlorin ferrochelatase (EC 4.99.1.4), encoded by ALW85_RS02810. Reaction included by getModelFromHomology
- S-Adenosyl-L-methionine + Dethiobiotin + Sulfur => Biotin + 5'-Deoxyadenosine + H+ + L-Methionine in the cytosol. Biotin synthase (EC 2.8.1.6), encoded by ALW85_RS12000. Reaction included by getModelFromHomology
- H2O + 1,4-dihydroxy-2-napthoyl-CoA => Coenzyme A + H+ + 1,4-Dihydroxy-2-naphthoate in the cytosol. 1,4-dihydroxy-2-napthoyl-CoA thioesterase, encoded by ALW85_RS01110. Reaction included by getModelFromHomology
- H+ + H2O + 2,5-Diamino-6-(ribosylamino)-4-(3H)-pyrimidinone 5'-phosphate => 5-Amino-6-(5'-phosphoribosylamino)uracil + Ammonium in the cytosol. Diaminohydroxyphosphoribosylaminopryrimidine deaminase (25drapp) (EC 3.5.4.26), encoded by ALW85_RS04145. Reaction included by getModelFromHomology
- S-Adenosyl-L-methionine + 2-Octaprenyl-3-methyl-5-hydroxy-6-methoxy-1,4-benzoquinol => S-Adenosyl-L-homocysteine + H+ + Ubiquinol-8 in the cytosol. 3-Dimethylubiquinonol 3-methyltransferase (EC 2.1.1.64), encoded by ALW85_RS13285. Reaction included by getModelFromHomology
- D-Erythrose 4-phosphate + H2O + Nicotinamide adenine dinucleotide <=> 2 H+ + Nicotinamide adenine dinucleotide - reduced + 4-Phospho-D-erythronate in the cytosol. Erythrose 4-phosphate dehydrogenase (EC 1.2.1.72), encoded by ALW85_RS01725. Reaction included by getModelFromHomology
- Nicotinamide adenine dinucleotide + 4-Phospho-D-erythronate <=> H+ + Nicotinamide adenine dinucleotide - reduced + 2-Oxo-3-hydroxy-4-phosphobutanoate in the cytosol. Erythronate 4-phosphate (4per) dehydrogenase (EC 1.1.1.290), encoded by (ALW85_RS01765) or (ALW85_RS08790).
- L-Glutamate + 2-Oxo-3-hydroxy-4-phosphobutanoate <=> 2-Oxoglutarate + O-Phospho-4-hydroxy-L-threonine in the cytosol. O-Phospho-4-hydroxy-L-threonine:2-oxoglutarate aminotransferase (EC 2.6.1.52), encoded by ALW85_RS01760. Reaction included by getModelFromHomology
- 1-deoxy-D-xylulose 5-phosphate + Nicotinamide adenine dinucleotide + O-Phospho-4-hydroxy-L-threonine => CO2 + H+ + 2 H2O + Nicotinamide adenine dinucleotide - reduced + Phosphate + Pyridoxine 5'-phosphate in the cytosol. Pyridoxine 5'-phosphate synthase, encoded by ALW85_RS12110 and ALW85_RS04615. Reaction included by getModelFromHomology
- O2 + Pyridoxine 5'-phosphate => Pyridoxal 5'-phosphate + Hydrogen peroxide in the cytosol. Pyridoxine 5'-phosphate oxidase (EC 1.4.3.5), encoded by ALW85_RS06370.
- D-Alanine + Pyridoxal 5'-phosphate => Pyruvate + Pyridoxamine 5'-phosphate in the cytosol. D-alanine transaminase, encoded by ALW85_RS07500. Reaction included by getModelFromHomology
- Flavin adenine dinucleotide oxidized + H+ + Nicotinamide adenine dinucleotide phosphate - reduced => Nicotinamide adenine dinucleotide phosphate + Flavin adenine dinucleotide reduced in the cytosol. FAD reductase (EC 1.5.1.30, 1.5.1.45), encoded by ALW85_RS04460 and ALW85_RS04465. Reaction included by getModelFromHomology
- Nicotinamide adenine dinucleotide + Hydroxymethylglutathione <=> H+ + Nicotinamide adenine dinucleotide - reduced + S-Formylglutathione in the cytosol. Formaldehyde dehydrogenase (EC 1.1.1, 1.1.1.284), encoded by ALW85_RS04745. Reaction included by getModelFromHomology
- H2O + S-Formylglutathione => Formate + H+ + Reduced glutathione in the cytosol. S-Formylglutathione hydralase (EC 3.1.2.12), encoded by ALW85_RS04750. Reaction included by getModelFromHomology
- FMN + H+ + Nicotinamide adenine dinucleotide phosphate - reduced => Nicotinamide adenine dinucleotide phosphate + Reduced FMN in the cytosol. FMN reductase (EC 1.5.1.-, 1.5.1.38, 1.5.1.39), encoded by ALW85_RS05235. Reaction included by getModelFromHomology
- ATP + GDP => AMP + H+ + Guanosine 3',5'-bis(diphosphate) in the cytosol. GDP diphosphokinase (EC 2.7.6.5), encoded by ALW85_RS01940. Reaction included by getModelFromHomology
- H2O + Guanosine 3',5'-bis(diphosphate) => GDP + Diphosphate in the cytosol. Guanosine-3',5'-bis(diphosphate) 3'-diphosphatase (EC 3.1.7.2), encoded by ALW85_RS01940. Reaction included by getModelFromHomology
- Guanosine 3'-diphosphate 5'-triphosphate + H2O => GTP + Diphosphate in the cytosol. Guanosine 3'-diphosphate 5'-triphosphate 3'-diphosphatase (EC 3.1.7.2), encoded by ALW85_RS01940. Reaction included by getModelFromHomology
- ATP + Glycine + Gamma-L-Glutamyl-L-cysteine => ADP + H+ + Phosphate + Reduced glutathione in the cytosol. Glutathione synthetase (EC 6.3.2.3), encoded by ALW85_RS06740. Reaction included by getModelFromHomology
- All-trans-Octaprenyl diphosphate + 4-Hydroxybenzoate => Diphosphate + 3-Octaprenyl-4-hydroxybenzoate in the cytosol. Hydroxybenzoate octaprenyltransferase (EC 2.5.1.39), encoded by ALW85_RS09580. Reaction included by getModelFromHomology
- H+ + 3-Octaprenyl-4-hydroxybenzoate => CO2 + 2-Octaprenylphenol in the cytosol. Octaprenyl-hydroxybenzoate decarboxylase (EC 4.1.1.98), encoded by ALW85_RS09585. Reaction included by getModelFromHomology
- 0.5 O2 + 2-Octaprenylphenol => 2-Octaprenyl-6-hydroxyphenol in the cytosol. 2-Octaprenylphenol hydroxylase, encoded by ALW85_RS09735. Reaction included by getModelFromHomology
- S-Adenosyl-L-methionine + 2-Octaprenyl-6-hydroxyphenol => S-Adenosyl-L-homocysteine + H+ + 2-Octaprenyl-6-methoxyphenol in the cytosol. 2-octaprenyl-6-hydroxyphenol methylase (EC 2.1.1.222), encoded by ALW85_RS13285. Reaction included by getModelFromHomology
- 4 H+ + IscU with bound [2Fe-2S] cluster => [2Fe-2S] iron-sulfur cluster + IscU scaffold protein in the cytosol. ISC [2Fe-2S] Transfer, encoded by ALW85_RS07590 and ALW85_RS07565. Reaction included by getModelFromHomology
- 4 H+ + IscU with bound [4Fe-4S] cluster => IscU scaffold protein + [4Fe-4S] iron-sulfur cluster in the cytosol. ISC [4Fe-4S] Transfer, encoded by ALW85_RS07590 and ALW85_RS07565. Reaction included by getModelFromHomology
- H+ + Octanoyl-ACP (n-C8:0ACP) => Acyl carrier protein + Octanoate (protein bound) in the cytosol. Lipoyl(octanoyl) transferase, encoded by ALW85_RS07780. Reaction included by getModelFromHomology
- ATP + H+ + MoaD Protein with carboxylate => Diphosphate + MoaD Protein with bound AMP in the cytosol. Molybdopterin synthase sulfurylase, encoded by ALW85_RS12270. Reaction included by getModelFromHomology
- H2O + Nicotinamide adenine dinucleotide => AMP + 2 H+ + NMN in the cytosol. NAD diphosphatase (EC 3.6.1.22, 3.6.1.9), encoded by ALW85_RS09125. Reaction included by getModelFromHomology
- H2O + NMN => Ammonium + Nicotinate D-ribonucleotide in the cytosol. Nicotinamide-nucleotide amidase (EC 3.5.1.42), encoded by ALW85_RS13355. Reaction included by getModelFromHomology
- S-Adenosyl-L-methionine + 2-Octaprenyl-6-methoxy-1,4-benzoquinol => S-Adenosyl-L-homocysteine + H+ + 2-Octaprenyl-3-methyl-6-methoxy- 1,4-benzoquinol in the cytosol. 2-Octaprenyl-6-methoxy-benzoquinol methylase (EC 2.1.1.201), encoded by ALW85_RS05940. Reaction included by getModelFromHomology
- Dihydrosirohydrochlorin + Nicotinamide adenine dinucleotide => H+ + Nicotinamide adenine dinucleotide - reduced + Sirohydrochlorin in the cytosol. Sirohydrochlorin dehydrogenase (NAD) (EC 1.3.1.76), encoded by ALW85_RS02810. Reaction included by getModelFromHomology
- S-Adenosyl-L-methionine + Nicotinamide adenine dinucleotide phosphate - reduced + L-Tyrosine => 5'-Deoxyadenosine + H+ + L-Methionine + Nicotinamide adenine dinucleotide phosphate + Dehydroglycine + P-Cresol in the cytosol. Tyrosine lyase (EC 4.1.99.19), encoded by ALW85_RS01500. Reaction included by getModelFromHomology
- ATP + 1-deoxy-D-xylulose 5-phosphate + H+ + Nicotinamide adenine dinucleotide phosphate - reduced + IscS with bound sulfur + Dehydroglycine => 4-Methyl-5-(2-phosphoethyl)-thiazole + AMP + CO2 + 2 H2O + Nicotinamide adenine dinucleotide phosphate + Diphosphate + IscS sulfur acceptor protein in the cytosol. Thiazole phosphate synthesis, encoded by ALW85_RS00905 and ALW85_RS07455 and ALW85_RS12270. Reaction included by getModelFromHomology
- L-Cysteine + IscS sulfur acceptor protein => L-Alanine + IscS with bound sulfur in the cytosol. ISC Cysteine desulfuration, encoded by ALW85_RS00905.
- 4 H+ + Uroporphyrinogen III => 4 CO2 + Coproporphyrinogen III in the cytosol. Uroporphyrinogen decarboxylase (uroporphyrinogen III) (EC 4.1.1.37), encoded by ALW85_RS02350. Reaction included by getModelFromHomology
- O2 + Coproporphyrinogen III + 2 H+ => 2 CO2 + 2 H2O + Protoporphyrinogen IX in the cytosol. Coproporphyrinogen oxidase (O2 required) (EC 1.3.3.3), encoded by ALW85_RS09770. Reaction included by getModelFromHomology
- 2 S-Adenosyl-L-methionine + Coproporphyrinogen III => 2 CO2 + 2 5'-Deoxyadenosine + 2 L-Methionine + Protoporphyrinogen IX in the cytosol. Oxygen Independent coproporphyrinogen-III oxidase (EC 1.3.98.3, 1.3.99.22), encoded by ALW85_RS01470. Reaction included by getModelFromHomology
- Coenzyme A + Apoprotein => Acyl carrier protein + H+ + Adenosine 3',5'-bisphosphate in the cytosol. Acyl-carrier protein synthase (EC 2.7.8.7), encoded by ALW85_RS12105. Reaction included by getModelFromHomology
- ATP + L-Cysteine + 1-deoxy-D-xylulose 5-phosphate + L-Tyrosine => 4-Methyl-5-(2-phosphoethyl)-thiazole + L-Alanine + AMP + CO2 + H+ + H2O + Diphosphate + 4-Hydroxy-benzyl alcohol in the cytosol. Thiazole phosphate synthesis, encoded by (ALW85_RS07570 or ALW85_RS00905) and (ALW85_RS12270). Reaction included by getModelFromHomology
- 4-amino-4-deoxychorismate => 4-Aminobenzoate + H+ + Pyruvate in the cytosol. 4-aminobenzoate synthase (EC 4.1.3.38), encoded by ALW85_RS09575.
- GTP + H2O => Formate + H+ + 2-Amino-4-hydroxy-6-(erythro-1,2,3-trihydroxypropyl)dihydropteridine triphosphate in the cytosol. GTP cyclohydrolase I (EC 3.5.4.16), encoded by ALW85_RS06040.
- H2O + 2-Amino-4-hydroxy-6-(erythro-1,2,3-trihydroxypropyl)dihydropteridine triphosphate => H+ + Diphosphate + Dihydroneopterin monophosphate in the cytosol. Dihydroneopterin triphosphate pyrophosphatase (EC 3.6.1.67), encoded by ALW85_RS11770 or ALW85_RS11575. Reaction included by getModelFromHomology
- H2O + Dihydroneopterin monophosphate => Dihydroneopterin + Phosphate in the cytosol. Dihydroneopterin monophosphate dephosphorylase (EC 3.6.1, 3.6.1.-), encoded by ALW85_RS06855.
- Dihydroneopterin <=> Glycolaldehyde + 6-hydroxymethyl dihydropterin in the cytosol. Dihydroneopterin aldolase reversible (EC 4.1.2.25), encoded by ALW85_RS01155.
- ATP + 6-hydroxymethyl dihydropterin => 6-hydroxymethyl-dihydropterin pyrophosphate + AMP + H+ in the cytosol. 6-hydroxymethyl-dihydropterin pyrophosphokinase (EC 2.7.6.3), encoded by ALW85_RS00400. Reaction included by getModelFromHomology
- 2 6,7-Dimethyl-8-(1-D-ribityl)lumazine => 4-(1-D-Ribitylamino)-5-aminouracil + Riboflavin in the cytosol. Riboflavin synthase (EC 2.5.1.9), encoded by ALW85_RS13325.
- H+ + Nicotinamide adenine dinucleotide phosphate - reduced + Riboflavin => Nicotinamide adenine dinucleotide phosphate + Reduced riboflavin in the cytosol. Flavin reductase (EC 1.5.1.30, 1.5.1.41), encoded by ALW85_RS03125 or (ALW85_RS04465 and ALW85_RS04460). Reaction included by getModelFromHomology
- 5-Amino-6-(5'-phosphoribitylamino)uracil + H2O => 4-(1-D-Ribitylamino)-5-aminouracil + Phosphate in the cytosol. Pyrimidine phosphatase (EC 3.1.3.-, 3.1.3.104), encoded by ALW85_RS13325 and ALW85_RS13335.
- S-Adenosyl-L-methionine + Malonyl CoA => S-Adenosyl-L-homocysteine + Malonyl-CoA methyl ester in the cytosol. Malonyl-CoA methyltransferase, encoded by ALW85_RS11985.
- H+ + Malonyl-[acyl-carrier protein] + Malonyl-CoA methyl ester => CO2 + Coenzyme A + 3-Oxo-glutaryl-[acyl-carrier protein] methyl ester in the cytosol. 3-Oxo-glutaryl-[ACP] methyl ester synthase, encoded by ALW85_RS08590. Reaction included by getModelFromHomology
- H+ + Nicotinamide adenine dinucleotide phosphate - reduced + 3-Oxo-glutaryl-[acyl-carrier protein] methyl ester => Nicotinamide adenine dinucleotide phosphate + 3-Hydroxyglutaryl-[acyl-carrier protein] methyl ester in the cytosol. 3-Oxo-glutaryl-[ACP] methyl ester reductase, encoded by ALW85_RS08600. Reaction included by getModelFromHomology
- 3-Hydroxyglutaryl-[acyl-carrier protein] methyl ester => H2O + Enoylglutaryl-[acyl-carrier protein] methyl ester in the cytosol. 3-Oxo-glutaryl-[ACP] methyl ester dehydratase (EC 4.2.1.59), encoded by ALW85_RS08890. Reaction included by getModelFromHomology
- H+ + Nicotinamide adenine dinucleotide phosphate - reduced + Enoylglutaryl-[acyl-carrier protein] methyl ester => Nicotinamide adenine dinucleotide phosphate + Glutaryl-[acyl-carrier protein] methyl ester in the cytosol. Enoylglutaryl-[ACP] methyl ester reductase (EC 1.3.1.10), encoded by ALW85_RS11515. Reaction included by getModelFromHomology
- H+ + Malonyl-[acyl-carrier protein] + Glutaryl-[acyl-carrier protein] methyl ester => Acyl carrier protein + CO2 + 3-Oxo-pimeloyl-[acyl-carrier protein] methyl ester in the cytosol. 3-Oxo-pimeloyl-[ACP] methyl ester synthase, encoded by ALW85_RS08610.
- H+ + Nicotinamide adenine dinucleotide phosphate - reduced + 3-Oxo-pimeloyl-[acyl-carrier protein] methyl ester => Nicotinamide adenine dinucleotide phosphate + 3-Hydroxypimeloyl-[acyl-carrier protein] methyl ester in the cytosol. 3-Oxo-pimeloyl-[ACP] methyl ester reductase, encoded by ALW85_RS08600. Reaction included by getModelFromHomology
- 3-Hydroxypimeloyl-[acyl-carrier protein] methyl ester => H2O + Enoylpimeloyl-[acyl-carrier protein] methyl ester in the cytosol. 3-Oxo-pimeloyl-[ACP] methyl ester dehydratase (EC 4.2.1.59), encoded by ALW85_RS08890. Reaction included by getModelFromHomology
- H+ + Nicotinamide adenine dinucleotide phosphate - reduced + Enoylpimeloyl-[acyl-carrier protein] methyl ester => Nicotinamide adenine dinucleotide phosphate + Pimeloyl-[acyl-carrier protein] methyl ester in the cytosol. Enoylpimeloyl-[ACP] methyl ester reductase (EC 1.3.1.10), encoded by ALW85_RS11515. Reaction included by getModelFromHomology
- H2O + Pimeloyl-[acyl-carrier protein] methyl ester => Pimeloyl-[acyl-carrier protein] + Methanol in the cytosol. Pimeloyl-[ACP] methyl ester esterase (EC 3.1.1.85), encoded by ALW85_RS11990. Reaction included by getModelFromHomology

Subsystem: Cofactor and Prosthetic Group Biosynthesis